filtered-Reactions.tbl (DriesClose/Validation-PaRMMoSaHN): pyruvate to cytochrome bd oxidase electron transfer
Organism: an organism or community that the file does not name
3 reactions and 4 genes.

reaction | equation | compartment | EC | gene rule | PMID
cytochrome oxidase bd (ubiquinol-8: 2 protons) (periplasm) | 2 H+ [cytosol] + 0.5 O2 [cytosol] + Ubiquinol-8 [cytosol] -> H2O [cytosol] + 2 H+ [extracellular space] + Ubiquinone-8 [cytosol] | several | 7.1.1.7, 1.10.3.14 | KDHFCO_09640 and KDHFCO_09645 | -
pyruvic (cytochrome b1) dehydrogenase | H2O + Pyruvate + Ubiquinone-8 -> CO2 + Acetate + Ubiquinol-8 | cytosol | 1.2.5.1, 1.2.2.2 | KDHFCO_06690 or KDHFCO_12040 | -
ubiquinol oxidase | 4 H+ [cytosol] + O2 [cytosol] + 2 Ubiquinol-8 [cytosol] -> 2 H2O [cytosol] + 4 H+ [extracellular space] + 2 Ubiquinone-8 [cytosol] | several | 7.1.1.7, 1.10.3.14 | KDHFCO_09640 and KDHFCO_09645 | -

Genes: KDHFCO_09640, KDHFCO_09645, KDHFCO_06690, KDHFCO_12040